Biosynthesis of cofactors - Methylomonas methanica (part 2 of 2)
KEGG pathway mmt01240
Organism: Methylomonas methanica (Prokaryotes > Bacteria > other Gammaproteobacteria > Methylomonas)
Derived from the reference map by orthology, which does not show that the pathway is active here.

## Riboflavin biosynthesis, plants and bacteria, GTP => riboflavin/FMN/FAD (module M00125, partly present)
Step 6: 5-Amino-6-(1-D-ribitylamino)uracil + L-3,4-Dihydroxybutan-2-one 4-phosphate => 6,7-Dimethyl-8-(D-ribityl)lumazine. 5-Amino-6-(1-D-ribitylamino)uracil + L-3,4-Dihydroxybutan-2-one 4-phosphate <=> 6,7-Dimethyl-8-(D-ribityl)lumazine + 2 H2O + Orthophosphate (R04457, EC 2.5.1.78). Catalysed by 6,7-dimethyl-8-ribityllumazine synthase: Metme_0622.
Step 7: 6,7-Dimethyl-8-(D-ribityl)lumazine => Riboflavin. 2 6,7-Dimethyl-8-(D-ribityl)lumazine <=> Riboflavin + 5-Amino-6-(1-D-ribitylamino)uracil (R00066, EC 2.5.1.9). Catalysed by riboflavin synthase: Metme_0620.
Step 8: Riboflavin => FMN. ATP + Riboflavin <=> ADP + FMN (R00549, EC 2.7.1.26). Catalysed by riboflavin kinase / FMN adenylyltransferase: Metme_0387.
Step 9: FMN => FAD. ATP + FMN <=> Diphosphate + FAD (R00161, EC 2.7.7.2). Catalysed by riboflavin kinase / FMN adenylyltransferase: Metme_0387.

## Ubiquinone biosynthesis, prokaryotes, chorismate (+ polyprenyl-PP) => ubiquinol (module M00117, partly present)
Step 1: Chorismate <=> 4-Hydroxybenzoate. 4-Hydroxybenzoate + Pyruvate <=> Chorismate (R01302, EC 4.1.3.40). Catalysed by chorismate lyase: Metme_1572.
Step 2: 4-Hydroxybenzoate + all-trans-Polyprenyl diphosphate => 4-Hydroxy-3-polyprenylbenzoate. all-trans-Polyprenyl diphosphate + 4-Hydroxybenzoate <=> 4-Hydroxy-3-polyprenylbenzoate + Diphosphate (R05000, EC 2.5.1.39). Catalysed by 4-hydroxybenzoate polyprenyltransferase: Metme_0205.
Step 3: 4-Hydroxy-3-polyprenylbenzoate => 2-Polyprenylphenol. 2-Polyprenylphenol + CO2 <=> 4-Hydroxy-3-polyprenylbenzoate (R04985, EC 4.1.1.98). Catalysed by 4-hydroxy-3-polyprenylbenzoate decarboxylase: Metme_4119; flavin prenyltransferase: Metme_0741.
Step 4: 2-Polyprenylphenol => 2-Polyprenyl-6-hydroxyphenol. Reaction R08768. No gene is listed for this step.
Step 5: 2-Polyprenyl-6-hydroxyphenol => 2-Polyprenyl-6-methoxyphenol. 2-Polyprenyl-6-hydroxyphenol + S-Adenosyl-L-methionine <=> 2-Polyprenyl-6-methoxyphenol + S-Adenosyl-L-homocysteine (R08769, EC 2.1.1.222). Catalysed by 2-polyprenyl-6-hydroxyphenyl methylase / 3-demethylubiquinone-9 3-methyltransferase: Metme_2962.
Step 6: 2-Polyprenyl-6-methoxyphenol => 2-Methoxy-6-all-trans-polyprenyl-1,4-benzoquinol. 2-Polyprenyl-6-methoxyphenol + Oxygen <=> 2-Methoxy-6-all-trans-polyprenyl-1,4-benzoquinol + H2O (R12658, EC 1.14.13.-). Catalysed by 2-octaprenyl-6-methoxyphenol hydroxylase: Metme_0780.
Step 7: 2-Methoxy-6-all-trans-polyprenyl-1,4-benzoquinol => 5-Methoxy-2-methyl-3-(all-trans-polyprenyl)benzene-1,4-diol. S-Adenosyl-L-methionine + 2-Methoxy-6-all-trans-polyprenyl-1,4-benzoquinol <=> S-Adenosyl-L-homocysteine + 5-Methoxy-2-methyl-3-(all-trans-polyprenyl)benzene-1,4-diol (R09737, EC 2.1.1.201). Catalysed by demethylmenaquinone methyltransferase / 2-methoxy-6-polyprenyl-1,4-benzoquinol methylase: Metme_0893.
Step 8: 5-Methoxy-2-methyl-3-(all-trans-polyprenyl)benzene-1,4-diol => 3-Demethylubiquinol. 5-Methoxy-2-methyl-3-(all-trans-polyprenyl)benzene-1,4-diol + Reduced acceptor + Oxygen <=> 3-Demethylubiquinol + Acceptor + H2O (R12067, EC 1.14.99.60). Catalysed by 3-demethoxyubiquinol 3-hydroxylase: Metme_1631.
Step 9: 3-Demethylubiquinol => Ubiquinol. S-Adenosyl-L-methionine + 3-Demethylubiquinol <=> S-Adenosyl-L-homocysteine + Ubiquinol (R12657, EC 2.1.1.64). Catalysed by 2-polyprenyl-6-hydroxyphenyl methylase / 3-demethylubiquinone-9 3-methyltransferase: Metme_2962.

## Pimeloyl-ACP biosynthesis, BioC-BioH pathway, malonyl-ACP => pimeloyl-ACP (module M00572, partly present)
Step 1: Malonyl-[acyl-carrier protein] => Malonyl-[acp] methyl ester. S-Adenosyl-L-methionine + Malonyl-[acyl-carrier protein] <=> S-Adenosyl-L-homocysteine + Malonyl-[acp] methyl ester (R09543, EC 2.1.1.197). Catalysed by malonyl-CoA O-methyltransferase: Metme_3158.
Step 2: Malonyl-[acp] methyl ester => 3-Ketoglutaryl-[acp] methyl ester. Malonyl-[acp] methyl ester + Malonyl-[acyl-carrier protein] <=> 3-Ketoglutaryl-[acp] methyl ester + CO2 + Acyl-carrier protein (R10115, EC 2.3.1.179, 2.3.1.41). Catalysed by 3-oxoacyl-[acyl-carrier-protein] synthase I: Metme_0336, Metme_2450, Metme_4175; 3-oxoacyl-[acyl-carrier-protein] synthase II: Metme_3490, Metme_4178.
Step 3: 3-Ketoglutaryl-[acp] methyl ester => 3-Hydroxyglutaryl-[acp] methyl ester. 3-Ketoglutaryl-[acp] methyl ester + NADPH + H+ <=> 3-Hydroxyglutaryl-[acp] methyl ester + NADP+ (R10116, EC 1.1.1.100). Catalysed by 3-oxoacyl-[acyl-carrier protein] reductase: Metme_1089, Metme_4177.
Step 4: 3-Hydroxyglutaryl-[acp] methyl ester => Enoylglutaryl-[acp] methyl ester. 3-Hydroxyglutaryl-[acp] methyl ester <=> Enoylglutaryl-[acp] methyl ester + H2O (R10117, EC 4.2.1.59). Catalysed by 3-hydroxyacyl-[acyl-carrier-protein] dehydratase: Metme_2640.
Step 5: Enoylglutaryl-[acp] methyl ester => Glutaryl-[acp] methyl ester. Reaction R10118. No gene is listed for this step.
Step 6: Glutaryl-[acp] methyl ester => 3-Ketopimeloyl-[acp] methyl ester. Glutaryl-[acp] methyl ester + Malonyl-[acyl-carrier protein] <=> 3-Ketopimeloyl-[acp] methyl ester + CO2 + Acyl-carrier protein (R10119, EC 2.3.1.179, 2.3.1.41). Catalysed by 3-oxoacyl-[acyl-carrier-protein] synthase I: Metme_0336, Metme_2450, Metme_4175; 3-oxoacyl-[acyl-carrier-protein] synthase II: Metme_3490, Metme_4178.
Step 7: 3-Ketopimeloyl-[acp] methyl ester => 3-Hydroxypimeloyl-[acp] methyl ester. 3-Ketopimeloyl-[acp] methyl ester + NADPH + H+ <=> 3-Hydroxypimeloyl-[acp] methyl ester + NADP+ (R10120, EC 1.1.1.100). Catalysed by 3-oxoacyl-[acyl-carrier protein] reductase: Metme_1089, Metme_4177.
Step 8: 3-Hydroxypimeloyl-[acp] methyl ester => Enoylpimeloyl-[acp] methyl ester. 3-Hydroxypimeloyl-[acp] methyl ester <=> Enoylpimeloyl-[acp] methyl ester + H2O (R10121, EC 4.2.1.59). Catalysed by 3-hydroxyacyl-[acyl-carrier-protein] dehydratase: Metme_2640.
Step 9: Enoylpimeloyl-[acp] methyl ester => Pimeloyl-[acyl-carrier protein] methyl ester. Reaction R10122. No gene is listed for this step.
Step 10: Pimeloyl-[acyl-carrier protein] methyl ester => Pimeloyl-[acyl-carrier protein]. Pimeloyl-[acyl-carrier protein] methyl ester + H2O <=> Pimeloyl-[acyl-carrier protein] + Methanol (R09725, EC 3.1.1.85). Catalysed by pimeloyl-[acyl-carrier protein] methyl ester esterase: Metme_3159.

## De novo pyrimidine biosynthesis, glutamine (+ PRPP) => UMP (module M00051, partly present)
Step 1: L-Glutamine => Carbamoyl phosphate. 2 ATP + L-Glutamine + HCO3- + H2O <=> 2 ADP + Orthophosphate + L-Glutamate + Carbamoyl phosphate (R00575, EC 6.3.5.5). Catalysed by carbamoyl-phosphate synthase large subunit: Metme_3296; carbamoyl-phosphate synthase small subunit: Metme_3297.
Step 2: Carbamoyl phosphate => N-Carbamoyl-L-aspartate. Carbamoyl phosphate + L-Aspartate <=> Orthophosphate + N-Carbamoyl-L-aspartate (R01397, EC 2.1.3.2). Catalysed by aspartate carbamoyltransferase catalytic subunit: Metme_0117, Metme_3218.
Step 3: N-Carbamoyl-L-aspartate => (S)-Dihydroorotate. (S)-Dihydroorotate + H2O <=> N-Carbamoyl-L-aspartate (R01993, EC 3.5.2.3). Catalysed by dihydroorotase: Metme_0116, Metme_3705.
Step 4: (S)-Dihydroorotate => Orotate. (S)-Dihydroorotate + Fumarate <=> Orotate + Succinate (R01867, EC 1.3.98.1). Catalysed by dihydroorotate dehydrogenase (fumarate): Metme_2775. Alternatively: (S)-Dihydroorotate + Quinone <=> Orotate + Hydroquinone (R01868, EC 1.3.5.2). Catalysed by dihydroorotate dehydrogenase: Metme_0737.
Step 5: Orotate + 5-Phospho-alpha-D-ribose 1-diphosphate => Orotidine 5'-phosphate. Orotidine 5'-phosphate + Diphosphate <=> Orotate + 5-Phospho-alpha-D-ribose 1-diphosphate (R01870, EC 2.4.2.10). Catalysed by orotate phosphoribosyltransferase: Metme_4441.
Step 6: Orotidine 5'-phosphate => UMP. Orotidine 5'-phosphate <=> UMP + CO2 (R00965, EC 4.1.1.23). Catalysed by orotidine-5'-phosphate decarboxylase: Metme_0420.

## Thiamine biosynthesis, prokaryotes, AIR (+ DXP/glycine) => TMP/TPP (module M00895, partly present)
Step 1: Sulfur-carrier protein => Adenylyl-[sulfur-carrier protein]. Reaction R07459. No gene is listed for this step.
Step 2: Adenylyl-[sulfur-carrier protein] => Thiocarboxy-[sulfur-carrier protein]. Reaction R07461. No gene is listed for this step.
Step 3: New starting compound: Glycine => Iminoglycine. Glycine + Oxygen <=> Iminoglycine + Hydrogen peroxide (R07463, EC 1.4.3.19). Catalysed by glycine oxidase: Metme_0738.
Step 4: 1-Deoxy-D-xylulose 5-phosphate + Iminoglycine + Thiocarboxy-[sulfur-carrier protein] => 2-[(2R,5Z)-2-Carboxy-4-methylthiazol-5(2H)-ylidene]ethyl phosphate. 1-Deoxy-D-xylulose 5-phosphate + Iminoglycine + Thiocarboxy-[sulfur-carrier protein] <=> 2-[(2R,5Z)-2-Carboxy-4-methylthiazol-5(2H)-ylidene]ethyl phosphate + Sulfur-carrier protein + 2 H2O (R10247, EC 2.8.1.10). Catalysed by thiazole synthase: Metme_0511.
Step 5: 2-[(2R,5Z)-2-Carboxy-4-methylthiazol-5(2H)-ylidene]ethyl phosphate => 2-(2-Carboxy-4-methylthiazol-5-yl)ethyl phosphate. Reaction R09977. No gene is listed for this step.
Step 6: New starting compound: Aminoimidazole ribotide => 4-Amino-2-methyl-5-(phosphooxymethyl)pyrimidine. Aminoimidazole ribotide + S-Adenosyl-L-methionine <=> 4-Amino-2-methyl-5-(phosphooxymethyl)pyrimidine + 5'-Deoxyadenosine + L-Methionine + Formate + CO (R03472, EC 4.1.99.17). Catalysed by phosphomethylpyrimidine synthase: Metme_3340.
Step 7: 4-Amino-2-methyl-5-(phosphooxymethyl)pyrimidine => 4-Amino-5-hydroxymethyl-2-methylpyrimidine diphosphate. ATP + 4-Amino-2-methyl-5-(phosphooxymethyl)pyrimidine <=> ADP + 4-Amino-5-hydroxymethyl-2-methylpyrimidine diphosphate (R04509, EC 2.7.4.7). Catalysed by hydroxymethylpyrimidine/phosphomethylpyrimidine kinase: Metme_2196.
Step 8: 4-Amino-5-hydroxymethyl-2-methylpyrimidine diphosphate + 2-(2-Carboxy-4-methylthiazol-5-yl)ethyl phosphate => Thiamin monophosphate. 4-Amino-5-hydroxymethyl-2-methylpyrimidine diphosphate + 2-(2-Carboxy-4-methylthiazol-5-yl)ethyl phosphate <=> Thiamin monophosphate + Diphosphate + CO2 (R10712, EC 2.5.1.3). Catalysed by thiamine-phosphate pyrophosphorylase: Metme_2195.
Step 9: Thiamin monophosphate => Thiamin diphosphate. ATP + Thiamin monophosphate <=> ADP + Thiamin diphosphate (R00617, EC 2.7.4.16). Catalysed by thiamine-monophosphate kinase: Metme_0624.

## Pyridoxal phosphate biosynthesis, erythrose-4P => pyridoxal-P (module M00124, partly present)
Step 1: D-Erythrose 4-phosphate <=> 4-Phospho-D-erythronate. Reaction R01825. No gene is listed for this step.
Step 2: 4-Phospho-D-erythronate <=> 2-Oxo-3-hydroxy-4-phosphobutanoate. Reaction R04210. No gene is listed for this step.
Step 3: 2-Oxo-3-hydroxy-4-phosphobutanoate <=> O-Phospho-4-hydroxy-L-threonine. O-Phospho-4-hydroxy-L-threonine + 2-Oxoglutarate <=> 2-Oxo-3-hydroxy-4-phosphobutanoate + L-Glutamate (R05085, EC 2.6.1.52). Catalysed by phosphoserine aminotransferase: Metme_1877, Metme_3984.
Step 4: O-Phospho-4-hydroxy-L-threonine => 2-Amino-3-oxo-4-phosphonooxybutyrate. O-Phospho-4-hydroxy-L-threonine + NAD+ <=> 2-Amino-3-oxo-4-phosphonooxybutyrate + NADH + H+ (R05681, EC 1.1.1.262). Catalysed by 4-hydroxythreonine-4-phosphate dehydrogenase: Metme_4014.
Step 5: 2-Amino-3-oxo-4-phosphonooxybutyrate => 3-Amino-2-oxopropyl phosphate. 2-Amino-3-oxo-4-phosphonooxybutyrate <=> 3-Amino-2-oxopropyl phosphate + CO2 (R07406, EC 1.1.1.262). Catalysed by 4-hydroxythreonine-4-phosphate dehydrogenase: Metme_4014.
Step 6: 3-Amino-2-oxopropyl phosphate => Pyridoxine phosphate. 3-Amino-2-oxopropyl phosphate + 1-Deoxy-D-xylulose 5-phosphate <=> Pyridoxine phosphate + Orthophosphate + 2 H2O (R05838, EC 2.6.99.2). Catalysed by pyridoxine 5-phosphate synthase: Metme_3759.
Step 7: Pyridoxine phosphate => Pyridoxal phosphate. Reaction R00278. No gene is listed for this step.

## Methanofuran biosynthesis (module M00935, partly present)
Step 1: D-Glyceraldehyde 3-phosphate => (5-Formylfuran-3-yl)methyl phosphate. (5-Formylfuran-3-yl)methyl phosphate + Orthophosphate + 2 H2O <=> 2 D-Glyceraldehyde 3-phosphate (R10935, EC 4.2.3.153). Catalysed by (5-formylfuran-3-yl)methyl phosphate synthase: Metme_2177.
Step 2: (5-Formylfuran-3-yl)methyl phosphate => [5-(Aminomethyl)furan-3-yl]methyl phosphate. Reaction R11038. No gene is listed for this step.
Step 3: [5-(Aminomethyl)furan-3-yl]methyl phosphate => [5-(Aminomethyl)furan-3-yl]methyl diphosphate. [5-(Aminomethyl)furan-3-yl]methyl phosphate + ATP <=> [5-(Aminomethyl)furan-3-yl]methyl diphosphate + ADP (R11039, EC 2.7.4.31). Catalysed by 5-(aminomethyl)-3-furanmethanol phosphate kinase: Metme_2273.
Step 4: New starting compound: L-Tyrosine => Tyramine. Reaction R00736. No gene is listed for this step.
Step 5: Tyramine => gamma-Glutamyltyramine. ATP + Tyramine + L-Glutamate <=> ADP + Orthophosphate + gamma-Glutamyltyramine (R10902, EC 6.3.4.24). Catalysed by tyramine---L-glutamate ligase: Metme_2270.
Step 6: [5-(Aminomethyl)furan-3-yl]methyl diphosphate + gamma-Glutamyltyramine => (4-{4-[2-(gamma-L-Glutamylamino)ethyl]phenoxymethyl}furan-2-yl)methanamine. [5-(Aminomethyl)furan-3-yl]methyl diphosphate + gamma-Glutamyltyramine <=> (4-{4-[2-(gamma-L-Glutamylamino)ethyl]phenoxymethyl}furan-2-yl)methanamine + Diphosphate (R11040, EC 2.5.1.131). Catalysed by (4-(4-[2-(gamma-L-glutamylamino)ethyl]phenoxymethyl)furan-2-yl)methanamine synthase: Metme_2271.

## Further reactions
Cobyrinate => Cob(II)yrinate a,c diamide. Cobyrinate + 2 L-Glutamine + 2 ATP + 2 H2O <=> Cob(II)yrinate a,c diamide + 2 L-Glutamate + 2 ADP + 2 Orthophosphate (R05815, EC 6.3.5.11). Catalysed by cobyrinic acid a,c-diamide synthase: Metme_3023.
Hydrogenobyrinate => Hydrogenobyrinate a,c diamide. Hydrogenobyrinate + 2 L-Glutamine + 2 ATP + 2 H2O <=> Hydrogenobyrinate a,c diamide + 2 Orthophosphate + 2 L-Glutamate + 2 ADP (R05224, EC 6.3.5.9). Catalysed by cobyrinic acid a,c-diamide synthase: Metme_3023.
Hydrogenobyrinate a,c diamide => Cob(II)yrinate a,c diamide. Hydrogenobyrinate a,c diamide + Cobalt ion + ATP + H2O <=> Cob(II)yrinate a,c diamide + Orthophosphate + ADP + H+ (R05227, EC 6.6.1.2). Catalysed by cobaltochelatase CobS: Metme_3684; cobaltochelatase CobT: Metme_3683.
Demethylmenaquinol => Menaquinol. Demethylmenaquinol + S-Adenosyl-L-methionine <=> Menaquinol + S-Adenosyl-L-homocysteine (R09736, EC 2.1.1.163). Catalysed by demethylmenaquinone methyltransferase / 2-methoxy-6-polyprenyl-1,4-benzoquinol methylase: Metme_0893.
Coproporphyrin III => Fe-coproporphyrin III. Fe-coproporphyrin III + 2 H+ <=> Coproporphyrin III + Fe2+ (R11329, EC 4.99.1.9). Catalysed by protoporphyrin/coproporphyrin ferrochelatase: Metme_1078.
D-Glucose 1-phosphate => UDP-glucose. UTP + D-Glucose 1-phosphate <=> Diphosphate + UDP-glucose (R00289, EC 2.7.7.9). Catalysed by UTP--glucose-1-phosphate uridylyltransferase: Metme_0633.
UDP-glucose => UDP-glucuronate. UDP-glucose + H2O + 2 NAD+ <=> UDP-glucuronate + 2 NADH + 2 H+ (R00286, EC 1.1.1.22). Catalysed by UDPglucose 6-dehydrogenase: Metme_0200.
Thiamin monophosphate => Thiamine. Thiamin monophosphate + H2O <=> Thiamine + Orthophosphate (R02135, EC 3.1.3.1). Catalysed by alkaline phosphatase: Metme_3269.
8-Amino-7-(carboxyamino)nonanoate => Dethiobiotin. 8-Amino-7-(carboxyamino)nonanoate + ATP <=> Dethiobiotin + ADP + Orthophosphate (R12934, EC 6.3.3.3). Catalysed by dethiobiotin synthetase: Metme_3157.
Siroheme => 12,18-Didecarboxysiroheme. Siroheme <=> 12,18-Didecarboxysiroheme + 2 CO2 (R12000, EC 4.1.1.111). Catalysed by siroheme decarboxylase: Metme_4004, Metme_4005, Metme_4006, Metme_4007.
Chorismate => 4-Amino-4-deoxychorismate. Chorismate + L-Glutamine <=> 4-Amino-4-deoxychorismate + L-Glutamate (R01716, EC 2.6.1.85). Catalysed by para-aminobenzoate synthetase component I: Metme_2272.
4-Amino-4-deoxychorismate => 4-Aminobenzoate. 4-Amino-4-deoxychorismate <=> 4-Aminobenzoate + Pyruvate (R05553, EC 4.1.3.38). Catalysed by 4-amino-4-deoxychorismate lyase: Metme_3489.
Phylloquinone => Phylloquinol. Phylloquinone + NADH + H+ <=> Phylloquinol + NAD+ (R03816, EC 1.6.5.2). Catalysed by NAD(P)H dehydrogenase (quinone): Metme_0216.
Heme => Heme O. Heme + H2O + trans,trans-Farnesyl diphosphate <=> Heme O + Diphosphate (R07411, EC 2.5.1.141). Catalysed by heme o synthase: Metme_4126.
Heme O => Heme A. Heme O + H2O + 2 Acceptor <=> Heme A + 2 Reduced acceptor (R07412, EC 1.17.99.9). Catalysed by heme a synthase: Metme_1917.
GTP => 7,8-Dihydroneopterin 3'-triphosphate. GTP + H2O <=> 7,8-Dihydroneopterin 3'-triphosphate + Formate (R00424, EC 3.5.4.16). Catalysed by GTP cyclohydrolase IA: Metme_1077.
7,8-Dihydroneopterin 3'-triphosphate => 6-Pyruvoyltetrahydropterin. 7,8-Dihydroneopterin 3'-triphosphate <=> 6-Pyruvoyltetrahydropterin + Triphosphate (R04286, EC 4.2.3.12). Catalysed by 6-pyruvoyltetrahydropterin/6-carboxytetrahydropterin synthase: Metme_3183.
4-Methyl-5-(2-phosphooxyethyl)thiazole + 4-Amino-5-hydroxymethyl-2-methylpyrimidine diphosphate => Thiamin monophosphate. 4-Amino-5-hydroxymethyl-2-methylpyrimidine diphosphate + 4-Methyl-5-(2-phosphooxyethyl)thiazole <=> Diphosphate + Thiamin monophosphate (R03223, EC 2.5.1.3). Catalysed by thiamine-phosphate pyrophosphorylase: Metme_2195.
Menaquinone => Menaquinol. Menaquinone + H+ + NADH <=> Menaquinol + NAD+ (R02964, EC 1.6.5.2). Catalysed by NAD(P)H dehydrogenase (quinone): Metme_0216.
NAD+ => NADP+. ATP + NAD+ <=> ADP + NADP+ (R00104, EC 2.7.1.23). Catalysed by NAD+ kinase: Metme_1385.
Dihydrofolate <=> Folate. Dihydrofolate + NAD+ <=> Folate + NADH + H+ (R02235, EC 1.5.1.3). Catalysed by dihydrofolate reductase: Metme_4551.
Folate => Tetrahydrofolate. Tetrahydrofolate + 2 NAD+ <=> Folate + 2 NADH + 2 H+ (R00937, EC 1.5.1.3). Catalysed by dihydrofolate reductase: Metme_4551.
Tetrahydrofolate <=> THF-L-glutamate. ATP + Tetrahydrofolate + L-Glutamate <=> ADP + Orthophosphate + THF-L-glutamate (R00942, EC 6.3.2.17). Catalysed by dihydrofolate synthase / folylpolyglutamate synthase: Metme_0608.
Folate => Tetrahydrofolate. Tetrahydrofolate + 2 NADP+ <=> Folate + 2 NADPH + 2 H+ (R00940, EC 1.5.1.3). Catalysed by dihydrofolate reductase: Metme_4551.
Dihydrofolate <=> Folate. Dihydrofolate + NADP+ <=> Folate + NADPH + H+ (R02236, EC 1.5.1.3). Catalysed by dihydrofolate reductase: Metme_4551.
UDP-glucuronate <=> UDP-D-galacturonate (R01385, EC 5.1.3.6). Catalysed by UDP-glucuronate 4-epimerase: Metme_1267.
4-Amino-5-hydroxymethyl-2-methylpyrimidine => 4-Amino-2-methyl-5-(phosphooxymethyl)pyrimidine. ATP + 4-Amino-5-hydroxymethyl-2-methylpyrimidine <=> ADP + 4-Amino-2-methyl-5-(phosphooxymethyl)pyrimidine (R03471, EC 2.7.1.49). Catalysed by hydroxymethylpyrimidine/phosphomethylpyrimidine kinase: Metme_2196.
Enzyme N6-(dihydrolipoyl)lysine <=> Enzyme N6-(lipoyl)lysine. Enzyme N6-(dihydrolipoyl)lysine + NAD+ <=> Enzyme N6-(lipoyl)lysine + NADH + H+ (R07618, EC 1.8.1.4). Catalysed by dihydrolipoyl dehydrogenase: Metme_4454.
L-Methionine => S-Adenosyl-L-methionine. Orthophosphate + Diphosphate + S-Adenosyl-L-methionine <=> ATP + L-Methionine + H2O (R00177, EC 2.5.1.6). Catalysed by S-adenosylmethionine synthetase: Metme_0758.
Cob(I)alamin => Cobamide coenzyme. ATP + Cob(I)alamin <=> Triphosphate + Cobamide coenzyme (R01492, EC 2.5.1.17). Catalysed by cob(I)alamin adenosyltransferase: Metme_3022.
Biopterin => Tetrahydrobiopterin. Tetrahydrobiopterin + 2 NADP+ <=> Biopterin + 2 NADPH + 2 H+ (R01812, EC 1.5.1.33). Catalysed by pteridine reductase: Metme_0749.
5,6,7,8-Tetrahydromethanopterin => Tetrahydrosarcinapterin. ATP + 5,6,7,8-Tetrahydromethanopterin + L-Glutamate <=> ADP + Orthophosphate + Tetrahydrosarcinapterin (R09594, EC 6.3.2.33). Catalysed by tetrahydromethanopterin:alpha-L-glutamate ligase: Metme_2266.
L-Cysteine => [Enzyme]-S-sulfanylcysteine. [Enzyme]-cysteine + L-Cysteine <=> [Enzyme]-S-sulfanylcysteine + L-Alanine (R07460, EC 2.8.1.7). Catalysed by cysteine desulfurase: Metme_3136, Metme_3916.
Reduced FMN => Dimethylbenzimidazole. Reduced FMN + Oxygen <=> Dimethylbenzimidazole + D-Erythrose 4-phosphate + H2O (R09083, EC 1.13.11.79). Catalysed by 5,6-dimethylbenzimidazole synthase: Metme_0236.
7,8-Dihydromethanopterin => 5,6,7,8-Tetrahydromethanopterin. 5,6,7,8-Tetrahydromethanopterin + Acceptor <=> 7,8-Dihydromethanopterin + Reduced acceptor (R10802, EC 1.5.99.15). Catalysed by dihydromethanopterin reductase (acceptor): Metme_1237.
Biopterin => 7,8-Dihydrobiopterin. 7,8-Dihydrobiopterin + NADP+ <=> Biopterin + NADPH + H+ (R12644, EC 1.5.1.33). Catalysed by pteridine reductase: Metme_0749.
7,8-Dihydrobiopterin => Tetrahydrobiopterin. Tetrahydrobiopterin + NADP+ <=> 7,8-Dihydrobiopterin + NADPH + H+ (R11765, EC 1.5.1.3, 1.5.1.33). Catalysed by dihydrofolate reductase: Metme_4551; pteridine reductase: Metme_0749.
THF-polyglutamate <=> THF-polyglutamate. ATP + THF-polyglutamate(n) + L-Glutamate <=> ADP + Orthophosphate + THF-polyglutamate(n+1) (R04241, EC 6.3.2.17). Catalysed by dihydrofolate synthase / folylpolyglutamate synthase: Metme_0608.

## Modules complete in this genome
Tetrahydrofolate biosynthesis, GTP => THF (M00126)
Adenine ribonucleotide biosynthesis, IMP => ADP,ATP (M00049)
Pyrimidine ribonucleotide biosynthesis, UMP => UDP/UTP,CDP/CTP (M00052)
C1-unit interconversion, prokaryotes (M00140)
NAD biosynthesis, aspartate => quinolinate => NAD (M00115)
Glutathione biosynthesis, glutamate => glutathione (M00118)
Pantothenate biosynthesis, valine/L-aspartate => pantothenate (M00119)
Coenzyme A biosynthesis, pantothenate => CoA (M00120)
Heme biosynthesis, plants and bacteria, glutamate => heme (M00121)
Cobalamin biosynthesis, cobyrinate a,c-diamide => cobalamin (M00122)
Biotin biosynthesis, pimeloyl-ACP/CoA => biotin (M00123)
Siroheme biosynthesis, glutamyl-tRNA => siroheme (M00846)
Lipoic acid biosynthesis, plants and bacteria, octanoyl-ACP => dihydrolipoyl-E2/H (M00881)
Molybdenum cofactor biosynthesis, GTP => molybdenum cofactor (M00880)
